Amino sugar and nucleotide sugar metabolism in an organism that the file does not name
Subsystem of Published model iRC1080, a genome-scale metabolic model of an organism that the file does not name. It holds 5 reactions and 4 genes.
The model file names no subsystems; reactions are grouped by the subsystem or pathway that their identifiers have in BiGG, VMH, KEGG or MetaCyc, so a group may be only a fragment of its pathway.

1. UDP-L-arabinose 4-epimerase, EC 5.1.3.5
   UDP-D-xylose <=> UDP-L-arabinose  (cytosol)
   Genes: CRv4_Au5.s9.g15492.t1 [CRv4_Au5_DOT_s9_DOT_g15492_DOT_t1]

2. UDP-L-arabinose degradation
   H2O + UDP-L-arabinose => L-Arabinose + H+ + UDP  (cytosol)

3. ATP:L-arabinose 1-phosphotransferase, EC 2.7.1.46
   L-Arabinose + ATP => beta-L-Arabinose 1-phosphate + ADP + H+  (cytosol)
   Genes: CRv4_Au5.s3.g10853.t1 [CRv4_Au5_DOT_s3_DOT_g10853_DOT_t1]

4. UTP:UTP-monosaccharide-1-phosphate uridylyltransferase, EC 2.7.7.37
   beta-L-Arabinose 1-phosphate + H+ + UDP => Phosphate + UDP-L-arabinose  (cytosol)
   Genes: CRv4_Au5.s14.g5496.t1 [CRv4_Au5_DOT_s14_DOT_g5496_DOT_t1]

5. UDP-D-galactose:NAD+ 6-oxidoreductase, EC 1.1.1.-
   H2O + 2 Nicotinamide adenine dinucleotide + UDP-galactose => 3 H+ + 2 Nicotinamide adenine dinucleotide - reduced + UDP-D-galacturonate  (cytosol)
   Genes: CRv4_Au5.s14.g5665.t1 [CRv4_Au5_DOT_s14_DOT_g5665_DOT_t1]

Genes: CRv4_Au5.s3.g10853.t1, CRv4_Au5.s9.g15492.t1, CRv4_Au5.s14.g5665.t1, CRv4_Au5.s14.g5496.t1